# Amino Sugar and Nucleotide Sugar Metabolism III (SMP0436844)

Organism: Moraxella catarrhalis RH4
Category: Metabolite Pathway / Metabolic
Propagated by homology from SMP0000914

## Summary
The synthesis of amino sugars and nucleotide sugars starts with the phosphorylation of N-Acetylmuramic acid (MurNac) through its transport from the periplasmic space to the cytoplasm. Once in the cytoplasm, MurNac and water undergo a reversible reaction catalyzed by N-acetylmuramic acid 6-phosphate etherase, producing a D-lactic acid and N-Acetyl-D-Glucosamine 6-phosphate. This latter compound can also be introduced into the cytoplasm through a phosphorylating PTS permase in the inner membrane that allows for the transport of N-Acetyl-D-glucosamine from the periplasmic space. N-Acetyl-D-Glucosamine 6-phosphate can also be obtained from chitin dependent reactions. Chitin is hydrated through a bifunctional chitinase to produce chitobiose. This in turn gets hydrated by a beta-hexosaminidase to produce N-acetyl-D-glucosamine. The latter undergoes an atp dependent phosphorylation leading to the production of N-Acetyl-D-Glucosamine 6-phosphate. N-Acetyl-D-Glucosamine 6-phosphate is then be deacetylated in order to produce Glucosamine 6-phosphate through a N-acetylglucosamine-6-phosphate deacetylase. This compound can either be isomerized or deaminated into Beta-D-fructofuranose 6-phosphate through a glucosamine-fructose-6-phosphate aminotransferase and a glucosamine-6-phosphate deaminase respectively. Glucosamine 6-phosphate undergoes a reversible reaction to glucosamine 1 phosphate through a phosphoglucosamine mutase. This compound is then acetylated through a bifunctional protein glmU to produce a N-Acetyl glucosamine 1-phosphate. N-Acetyl glucosamine 1-phosphate enters the nucleotide sugar synthesis by reacting with UTP and hydrogen ion through a bifunctional protein glmU releasing pyrophosphate and a Uridine diphosphate-N-acetylglucosamine.This compound can either be isomerized into a UDP-N-acetyl-D-mannosamine or undergo a reaction with phosphoenolpyruvic acid through UDP-N-acetylglucosamine 1-carboxyvinyltransferase releasing a phosphate and a UDP-N-Acetyl-alpha-D-glucosamine-enolpyruvate. UDP-N-acetyl-D-mannosamine undergoes a NAD dependent dehydrogenation through a UDP-N-acetyl-D-mannosamine dehydrogenase, releasing NADH, a hydrogen ion and a UDP-N-Acetyl-alpha-D-mannosaminuronate, This compound is then used in the production of enterobacterial common antigens. UDP-N-Acetyl-alpha-D-glucosamine-enolpyruvate is reduced through a NADPH dependent UDP-N-acetylenolpyruvoylglucosamine reductase, releasing a NADP and a UDP-N-acetyl-alpha-D-muramate. This compound is involved in the D-glutamine and D-glutamate metabolism.